AGORA2 Escherichia coli 95 1288: Terpenoid backbone biosynthesis
Organism: Escherichia coli 95 1288
20 reactions and 17 genes.

reaction | equation | compartment | EC | gene rule | PMID
DXPS: 1-deoxy-D-xylulose 5-phosphate synthase | Glyceraldehyde 3-phosphate + H+ + Pyruvate => CO2 + 1-deoxy-D-xylulose 5-phosphate | cytosol | 4.1.3.37 | 1005407.3.446.peg | -
DXPRIr: 1-deoxy-D-xylulose reductoisomerase, reversible | 1-deoxy-D-xylulose 5-phosphate + H+ + NADPH <=> 2-C-methyl-D-erythritol 4-phosphate + NADP+ | cytosol | 1.1.1.267 | BE14_RS23395 or WP_000811924.1 | -
MEPCT: 2-C-methyl-D-erythritol 4-phosphate cytidylyltransferase | 2-C-methyl-D-erythritol 4-phosphate + CTP + H+ => 4-(cytidine 5-diphospho)-2-C-methyl-D-erythritol + Diphosphate | cytosol | 2.7.7.60 | WP_000246158.1 or BE14_RS08995 | -
CDPMEK: 4-(cytidine 5-diphospho)-2-C-methyl-D-erythritol kinase | 4-(cytidine 5-diphospho)-2-C-methyl-D-erythritol + ATP => 2-phospho-4-(cytidine 5-diphospho)-2-C-methyl-D-erythritol + ADP + H+ | cytosol | 2.7.1.148 | BE14_RS17075 | -
MECDPS: 2-C-methyl-D-erythritol 2,4-cyclodiphosphate synthase | 2-phospho-4-(cytidine 5-diphospho)-2-C-methyl-D-erythritol => 2-C-methyl-D-erythritol 2,4-cyclodiphosphate + CMP | cytosol | 4.6.1.12 | WP_001219242.1 or BE14_RS09000 | -
MECDPDH2: 2C-methyl-D-erythritol 2,4 cyclodiphosphate dehydratase | 2-C-methyl-D-erythritol 2,4-cyclodiphosphate + NADH => 1-hydroxy-2-methyl-2-(E)-butenyl 4-diphosphate + H2O + NAD+ | cytosol | 1.17.7.1 | BE14_RS09975 | -
DMPPS: 1-hydroxy-2-methyl-2-(E)-butenyl 4-diphosphate reductase (dmpp) | 1-hydroxy-2-methyl-2-(E)-butenyl 4-diphosphate + H+ + NADH => Dimethylallyl diphosphate + H2O + NAD+ | cytosol | 1.17.1.2 | BE14_RS24090 or WP_001166395.1 | -
DMADPMAT: Dimethylallyl-diphosphate:aspulvinone-E dimethylallyltransferase | Aspulvinone E + 2 Dimethylallyl diphosphate <=> Aspulvinone H + 2 Diphosphate | cytosol | - | BE14_RS02310 | -
DMPPS2r: 4-hydroxy-3-methylbut-2-enyl diphosphate reductase (NADP), reversible | 1-hydroxy-2-methyl-2-(E)-butenyl 4-diphosphate + H+ + NADPH <=> Dimethylallyl diphosphate + H2O + NADP+ | cytosol | 1.17.1.2 | BE14_RS24090 or WP_001166395.1 | -
LCNGDMAT: dimethylallyl-diphosphate:leachianone-G 2-dimethylallyltransferase | Dimethylallyl diphosphate + Leachianone G <=> Diphosphate + Sophoraflavanone G | cytosol | - | BE14_RS01670 | -
NGNDMAT: dimethylallyl-diphosphate:naringenin 8-dimethylallyltransferase | Dimethylallyl diphosphate + Naringenin <=> Flavaprenin + Diphosphate | cytosol | - | BE14_RS03070 | -
IPDPS: 1-hydroxy-2-methyl-2-(E)-butenyl 4-diphosphate reductase (ipdp) | 1-hydroxy-2-methyl-2-(E)-butenyl 4-diphosphate + H+ + NADH => H2O + Isopentenyl diphosphate + NAD+ | cytosol | 1.17.1.2 | BE14_RS24090 or WP_001166395.1 | -
GGTT: geranylgeranyltranstransferase | 2-trans,6-trans,10-trans-geranylgeranyl diphosphate(3-) + Isopentenyl diphosphate => all-trans-Pentaprenyl diphosphate + Diphosphate | cytosol | 2.5.1.81 | WP_001047341.1 or BE14_RS06790 | -
PPTT: trans-pentaprenyltranstransferase | Isopentenyl diphosphate + all-trans-Pentaprenyl diphosphate => all-trans-Hexaprenyl diphosphate + Diphosphate | cytosol | 2.5.1.90 | WP_001047341.1 or BE14_RS06790 | -
HEXTT: trans-hexaprenyltranstransferase | all-trans-Hexaprenyl diphosphate + Isopentenyl diphosphate => all-trans-Heptaprenyl diphosphate + Diphosphate | cytosol | 2.5.1.30 | BE14_RS06790 or WP_001047341.1 | -
HETT: all-trans-Heptaprenyltransferase | all-trans-Heptaprenyl diphosphate + Isopentenyl diphosphate => all-trans-Octaprenyl diphosphate + Diphosphate | cytosol | 2.5.1.90 | BE14_RS06790 or WP_001047341.1 | -
PREN: prenyl transferase | Farnesyl diphosphate + 4 Isopentenyl diphosphate => all-trans-Heptaprenyl diphosphate + 4 Diphosphate | cytosol | 2.5.1.30 | - | -
IPDPS2: isopentenyl-diphosphateNAD(P)+ oxidoreductase | 1-hydroxy-2-methyl-2-(E)-butenyl 4-diphosphate + H+ + NADPH => H2O + Isopentenyl diphosphate + NADP+ | cytosol | 1.17.1.2 | BE14_RS24090 or WP_001166395.1 | -
PCYSOR: S-prenyl-L-cysteine:oxygen oxidoreductase | H2O + O2 + Prenyl-L-cysteine => L-cysteine + Hydrogen peroxide + Prenal | cytosol | - | WP_001301936.1 | -
SDPNPT: solanesyl-diphosphate:4-hydroxybenzoate nonaprenyltransferase | 4-hydroxybenzoate + all-trans-Nonaprenyl diphosphate; solanesyl diphosphate <=> Nonaprenyl-4-hydroxybenzoate + Diphosphate | cytosol | - | BE14_RS02310 | -

Genes: BE14_RS17075, BE14_RS02310, BE14_RS24090, WP_001166395.1, BE14_RS23395, WP_000811924.1, 1005407.3.446.peg, WP_001047341.1, BE14_RS06790, BE14_RS01670, BE14_RS09975, WP_001219242.1, BE14_RS09000, WP_000246158.1, BE14_RS08995, BE14_RS03070, WP_001301936.1